# Cardiolipin Biosynthesis CL(14:0/i-14:0/16:0/a-17:0) (SMP0202986, PW204679)

Organism: Homo sapiens
Category: Metabolic

## Description
Cardiolipin (CL) is an important component of the inner mitochondrial membrane where it constitutes about 20% of the total lipid composition. It is essential for the optimal function of numerous enzymes that are involved in mitochondrial energy metabolism (Wikipedia). Cardiolipin biosynthesis occurs mainly in the mitochondria, but there also exists an alternative synthesis route for CDP-diacylglycerol that takes place in the endoplasmic reticulum. This second route may supplement this pathway. All membrane-localized enzymes are coloured dark green in the image. First, dihydroxyacetone phosphate (or glycerone phosphate) from glycolysis is used by the cytosolic enzyme glycerol-3-phosphate dehydrogenase [NAD(+)] to synthesize sn-glycerol 3-phosphate. Second, the mitochondrial outer membrane enzyme glycerol-3-phosphate acyltransferase esterifies an acyl-group to the sn-1 position of sn-glycerol 3-phosphate to form 1-acyl-sn-glycerol 3-phosphate (lysophosphatidic acid or LPA). Third, the enzyme 1-acyl-sn-glycerol-3-phosphate acyltransferase converts LPA into phosphatidic acid (PA or 1,2-diacyl-sn-glycerol 3-phosphate) by esterifying an acyl-group to the sn-2 position of the glycerol backbone. PA is then transferred to the inner mitochondrial membrane to continue cardiolipin synthesis. Fourth, magnesium-dependent phosphatidate cytidylyltransferase catalyzes the conversion of PA into CDP-diacylglycerol. Fifth, CDP-diacylglycerol--glycerol-3-phosphate 3-phosphatidyltransferase synthesizes phosphatidylglycerophosphate (PGP). Sixth, phosphatidylglycerophosphatase and protein-tyrosine phosphatase dephosphorylates PGP to form phosphatidylglycerol (PG). Last, cardiolipin synthase catalyzes the synthesis of cardiolipin by transferring a phosphatidyl group from a second CDP-diacylglycerol to PG. It requires a divalent metal cation cofactor.

## Proteins
Glycerol-3-phosphate dehydrogenase [NAD(+)], cytoplasmic (GPD1, P21695); 1-Acyl-sn-glycerol-3-phosphate acyltransferase epsilon (AGPAT5, Q9NUQ2); Phosphatidate cytidylyltransferase 2 (CDS2, O95674); CDP-diacylglycerol--glycerol-3-phosphate 3-phosphatidyltransferase, mitochondrial (PGS1, Q32NB8); Phosphatidylglycerophosphatase and protein-tyrosine phosphatase 1 (PTPMT1, Q8WUK0); Cardiolipin synthase (CRLS1, Q9UJA2); Glycerol-3-phosphate acyltransferase

## Genes in the diagram
GPAM

## Metabolites
Coenzyme A; Cytidine monophosphate; Cytidine triphosphate; Dihydroxyacetone phosphate; Glycerol 3-phosphate; Hydrogen Ion; Isotetradecanoyl-CoA; LysoPA(14:0/0:0); NAD; NADH; PG(16:0/16:0); Phosphate; Pyrophosphate; Tetradecanoyl-CoA ; Water

## Reactions among these elements
1. Dihydroxyacetone phosphate + NADH => Glycerol 3-phosphate + NAD; enzyme: Glycerol-3-phosphate dehydrogenase [NAD(+)], cytoplasmic (GPD1)
2. Tetradecanoyl-CoA  + Glycerol 3-phosphate => Coenzyme A + LysoPA(14:0/0:0); enzyme: Glycerol-3-phosphate acyltransferase (GPAM), glycerol-3-phosphate acyltransferase

## References
PMID 16678169, PMID 21173190, PMID 22409430, PMID 18238778, PMID 16460752, PMID 24549054, PMID 7772607, PMID 14702039, PMID 17974005